Vitamin B12 metabolism in Clostridium clostridioforme 90A1
Subsystem of AGORA2 Clostridium clostridioforme 90A1, a genome-scale metabolic model of Clostridium clostridioforme 90A1, version 2.01. It holds 31 reactions and 31 genes.

- ATP + Cobinamide + H+ <=> Adenosyl cobinamide + triphosphate(5-) in the cytosol. Cobinamide adenyltransferase (EC 2.5.1.17), encoded by HMPREF1087_RS10555 or HMPREF1087_RS04825.
- adenosyl-cobyric acid + 1-Aminopropan-2-ol <=> Adenosyl cobinamide + H2O in the cytosol. adenosylcobinamide amidohydrolase (EC 3.5.1.90), encoded by WP_002586056.1.
- Adenosyl cobinamide + ATP => Adenosyl cobinamide phosphate + ADP + H+ in the cytosol. Adenosyl cobinamide kinase (EC 2.7.1.156), encoded by HMPREF1087_RS05090 or (HMPREF1087_RS08910 or WP_002585812.1 or HMPREF1087_RS15535).
- Adenosyl cobinamide phosphate + GTP + H+ => Adenosine-GDP-cobinamide + Diphosphate in the cytosol. Adenosyl cobinamide phosphate guanyltransferase (EC 2.7.1.156), encoded by 999403.4.1120_35.peg.
- Adenosine-GDP-cobinamide + N1-(alpha-D-ribosyl)-5,6-dimethylbenzimidazole => Adenosylcobalamin + GMP + H+ in the cytosol. Adenosylcobalamin 5-phosphate synthase (EC 3.1.3.73), encoded by 999403.4.1119_37.peg.
- Adenosyl cobinamide + GTP => Adenosyl cobinamide phosphate + GDP + H+ in the cytosol. Adenosyl cobinamide kinase (GTP) (EC 2.7.1.156), encoded by HMPREF1087_RS05090 or (HMPREF1087_RS15535 or WP_002585812.1 or HMPREF1087_RS08910).
- 2 Cob(I)alamin + H+ + NAD+ <=> 2 Cob(II)alamin + NADH in the cytosol. NADH cobIIalamin oxidoreductase (EC 1.16.1.4), encoded by HMPREF1087_RS02565.
- S-Adenosyl-L-methionine + cobalt-precorrin 3 => S-Adenosyl-L-homocysteine + cobalt-precorrin 4 in the cytosol. precorrin-3B C17-methyltransferase (EC 2.1.1.131), encoded by 999403.4.1127_9.peg.
- S-Adenosyl-L-methionine + Precorrin 1 <=> S-Adenosyl-L-homocysteine + dihydrosirohydrochlorin in the cytosol. S adenosyl L methionine precorrin 1 C methyltransferase, encoded by HMPREF1087_RS02845 or HMPREF1087_RS02855.
- S-Adenosyl-L-methionine + Uroporphyrinogen III <=> S-Adenosyl-L-homocysteine + H+ + Precorrin 1 in the cytosol. S adenosyl L methionine uroporphyrinogen III C methyltransferase, encoded by HMPREF1087_RS02855 or HMPREF1087_RS02845.
- S-Adenosyl-L-methionine + dihydrosirohydrochlorin => S-Adenosyl-L-homocysteine + H+ + Precorrin 3 A in the cytosol. precorrin-2 C20-methyltransferase (EC 2.1.1.130), encoded by 999403.4.5667.peg.
- dihydrosirohydrochlorin + NAD+ => H+ + NADH + sirohydrochlorin in the cytosol. sirohydrochlorin dehydrogenase (NAD) (EC 1.3.1.76, 2.1.1.107), encoded by 999403.4.625_1_2.peg or 999403.4.625_1_2.peg or 999403.4.627_2.peg.
- Co2+ + sirohydrochlorin => cobalt-precorrin 2 + H+ in the cytosol. sirohydrochlorin cobaltochelatase, irreversible (EC 4.99.1.3), encoded by 999403.4.5651_3.peg or 999403.4.5652_4.peg.
- Fe2+ + sirohydrochlorin => 3 H+ + Siroheme in the cytosol. sirohydrochlorin ferrochelatase (EC 2.1.1.107, 1.3.1.76, 4.99.1.4), encoded by HMPREF1087_RS28005 or HMPREF1087_RS02845.
- S-Adenosyl-L-methionine + Cobalt-precorrin-5b => S-Adenosyl-L-homocysteine + cobalt-precorrin 6 in the cytosol. Precorrin-5 C1-methyltransferase, step 2, encoded by 999403.4.1126_13.peg.
- cobalt-precorrin 6 + H+ + NADPH => cobalt-dihydro-precorrin 6 + NADP+ in the cytosol. precorrin-6A reductase (EC 1.3.1.54), encoded by 999403.4.1124_15.peg.
- 2 S-Adenosyl-L-methionine + cobalt-dihydro-precorrin 6 => 2 S-Adenosyl-L-homocysteine + CO2 + cobalt-precorrin 8 + H+ in the cytosol. precorrin-6Y C5,15-methyltransferase (decarboxylating) (EC 2.1.1.132), encoded by 999403.4.1123_21_17.peg.
- cobalt-precorrin 8 <=> Cobyrinate in the cytosol. precorrin-8X methylmutase (EC 5.4.1.2), encoded by 999403.4.1114_24.peg.
- 2 ATP + Cobyrinate + 2 L-glutamine + H2O => 2 ADP + Cob(II)yrinate a,c diamide + 2 L-glutamate + H+ + Diphosphate in the cytosol. Cob(II)yrinate a,c-diamide synthase (glutamine-hydrolysing) (EC 6.3.1.-), encoded by 999403.4.1122_27.peg.
- 2 S-Adenosyl-L-methionine + Coproporphyrinogen III => 2 CO2 + 2 5-Deoxyadenosine + 2 L-methionine + Protoporphyrinogen IX in the cytosol. Oxygen Independent coproporphyrinogen-III oxidase (EC 1.3.99.22), no gene assigned.
- ATP + Cob(I)yrinate a,c diamide + H+ => Adenosyl cobyrinate diamide + triphosphate(5-) in the cytosol. cob(I)yrinic acid a,c-diamide adenosyltransferase (EC 2.5.1.17), encoded by 999403.4.1058_29.peg or 999403.4.5858_29.peg.
- Adenosyl cobyrinate diamide + 4 ATP + 4 L-glutamine + 4 H2O => adenosyl-cobyric acid + 4 ADP + 4 L-glutamate + 4 H+ + 4 phosphate in the cytosol. adenosylcobyric acid synthase (glutamine-hydrolysing) (EC 6.3.5.10), encoded by 999403.4.1115.peg.
- adenosyl-cobyric acid + D-1-Aminopropan-2-ol O-phosphate + ATP => Adenosyl cobinamide phosphate + ADP + H+ + phosphate in the cytosol. adenosylcobinamide-phosphate synthase (EC 6.3.1.10), encoded by 999403.4.1117_33.peg.
- S-Adenosyl-L-methionine + Precorrin 3B => S-Adenosyl-L-homocysteine + 3 H+ + Precorrin 4 in the cytosol. precorrin-3B C17-methyltransferase (EC 2.1.1.131), encoded by 999403.4.1127_9.peg.
- S-Adenosyl-L-methionine + Precorrin 4 => S-Adenosyl-L-homocysteine + H+ + Precorrin 5 in the cytosol. precorrin-4 C11-methyltransferase (EC 2.1.1.133), encoded by 999403.4.1125.peg.
- H+ + NADPH + Precorrin 6A => NADP+ + Precorrin 6B in the cytosol. precorrin-6A reductase (EC 1.3.1.54), encoded by 999403.4.1124_15.peg.
- 2 S-Adenosyl-L-methionine + Precorrin 6B => 2 S-Adenosyl-L-homocysteine + CO2 + 2 H+ + Precorrin 8 in the cytosol. precorrin-6Y C5,15-methyltransferase (decarboxylating) (EC 2.1.1.132), encoded by 999403.4.1123_21_17.peg.
- H+ + Precorrin 8 => Hydrogenobyrinate in the cytosol. precorrin-8X methylmutase (EC 5.4.1.2), encoded by 999403.4.1114_24.peg.
- 2 ATP + 2 L-glutamine + H2O + Hydrogenobyrinate => 2 ADP + 2 L-glutamate + H+ + Hydrogenobyrinate a,c diamide + Diphosphate in the cytosol. Hydrogenobyrinate  <=> Hydrogenobyrinate a,c diamide (EC 6.3.5.9, 6.3.5.11), encoded by 999403.4.1122_27.peg.
- N1-(5-Phospho-alpha-D-ribosyl)-5,6-dimethylbenzimidazole + H2O => phosphate + N1-(alpha-D-ribosyl)-5,6-dimethylbenzimidazole in the cytosol. alpha-ribazole 5-phosphate phosphatase (EC 3.1.3.-), encoded by HMPREF1087_RS02490.
- H+ + L-Threonine O-3-phosphate => D-1-Aminopropan-2-ol O-phosphate + CO2 in the cytosol. threonine-phosphate decarboxylase (EC 4.1.1.81), encoded by 999403.4.1116.peg.

Genes: 999403.4.1120_35.peg, WP_002586056.1, 999403.4.1117_33.peg, 999403.4.1115.peg, HMPREF1087_RS05090, HMPREF1087_RS08910, WP_002585812.1, HMPREF1087_RS15535, 999403.4.1119_37.peg, HMPREF1087_RS10555, HMPREF1087_RS04825, HMPREF1087_RS02565, 999403.4.1127_9.peg, 999403.4.1126_13.peg, 999403.4.1123_21_17.peg, 999403.4.1124_15.peg, 999403.4.1114_24.peg, 999403.4.1058_29.peg, 999403.4.5858_29.peg, 999403.4.1122_27.peg, HMPREF1087_RS02845, HMPREF1087_RS02855, 999403.4.1125.peg, 999403.4.5667.peg, HMPREF1087_RS02490, 999403.4.5651_3.peg, 999403.4.5652_4.peg, 999403.4.625_1_2.peg, 999403.4.627_2.peg, HMPREF1087_RS28005, 999403.4.1116.peg